Reactions with no subsystem in Komagataella phaffii GS115 (part 102 of 117)
Subsystem of modelPP_COL (edkerk/pcSecYeastSpecies), a genome-scale metabolic model of Komagataella phaffii GS115. It holds 18080 reactions and 849 genes.

reaction | equation | compartment | EC | gene rule | PMID
PAS_chr2-1_0699_M9_ER demanosylation_s_ERAD3A_sec_Mns1p_complex | 4 H2O + PAS_chr2-1_0699_M9_misf_G1 -> 4 D-Mannose + PAS_chr2-1_0699_M9_misf_G2 | endoplasmic reticulum | - | - | -
PAS_chr2-1_0699_M9_ERNG_FL_NG_Htm1p_Pdi1P complex ER demanosylation | 4 H2O + PAS_chr2-1_0699_M9_misf_G2 -> 4 D-Mannose + PAS_chr2-1_0699_M9_misf_G3 | endoplasmic reticulum | - | - | -
PAS chr2-1 0699 M9 GPImisfoldII | PAS_chr2-1_0699_M9_misf_G3 -> PAS_chr2-1_0699_M9_misf_G4 | endoplasmic reticulum | - | - | -
PAS chr2-1 0699 M9 sec Ubc6p Ubc7p Hrd1p Hrd3p Der1p complex | PAS_chr2-1_0699_M9_misf_G4 -> PAS_chr2-1_0699_M9_misf_G5 | endoplasmic reticulum | - | - | -
PAS chr2-1 0699 M9 ERADM2 sec Ubc6p Ubc7p Doa10p complex | PAS_chr2-1_0699_M9_misf_G4 -> PAS_chr2-1_0699_M9_misf_G5 | endoplasmic reticulum | - | - | -
PAS chr2-1 0699 M9 cycle accumulation | PAS_chr2-1_0699_M9_misf -> PAS_chr2-1_0699_M9_misf2 | endoplasmic reticulum | - | - | -
PAS chr2-1 0699 M9 cycle accumulation sec acc kar2p complex | 270 ATP + 270 H2O + PAS_chr2-1_0699_M9_misf2 -> 270 ADP + 270 Phosphate + 270 H+ + PAS_chr2-1_0699_M9_misfolding_acc | endoplasmic reticulum | - | - | -
PAS_chr2-1_0772_Post_translation_PSTA_sec_RAC_complex | PAS_chr2-1_0772_peptide -> PAS_chr2-1_0772_translocate_1 | cytoplasm | - | - | -
PAS_chr2-1_0772_Post_translation_PSTA_sec_Ssa1_Ydj1_Snl1_complex | H2O + ATP + PAS_chr2-1_0772_translocate_1 -> H+ + Phosphate + ADP + PAS_chr2-1_0772_translocate_2 | cytoplasm | - | - | -
PAS_chr2-1_0772_Post_translation_PSTA_sec_SEC61SEC63C_complex | PAS_chr2-1_0772_translocate_2 -> PAS_chr2-1_0772_translocate_3 | cytoplasm | - | - | -
PAS_chr2-1_0772_ERNG_NG_OSTC_complex ER N-glycosylation | (Glc)3(GlcNAc)2(Man)9(PP-Dol)1 + PAS_chr2-1_0772 -> Dolichyl phosphate + PAS_chr2-1_0772_G3M9 | endoplasmic reticulum | - | - | -
PAS_chr2-1_0772_ERNG_FLI_NG_Cwh41p_complex ER Glycan trimming I | H2O + PAS_chr2-1_0772_G3M9 -> D-Glucose + PAS_chr2-1_0772_G2M9 | endoplasmic reticulum | - | - | -
PAS_chr2-1_0772_ERNG_FLII_NG_Rot2p_complex ER Glycan trimming II | H2O + PAS_chr2-1_0772_G2M9 -> D-Glucose + PAS_chr2-1_0772_G1M9 | endoplasmic reticulum | - | - | -
PAS_chr2-1_0772_ERNG_FLIII_NG_Rot2p_complex ER Glycan trimming III | H2O + PAS_chr2-1_0772_G1M9 -> D-Glucose + PAS_chr2-1_0772_M9 | endoplasmic reticulum | - | - | -
PAS_chr2-1_0772_ERNG_FLIV_NG_Mns1p_complex ER demanosylation I | H2O + PAS_chr2-1_0772_M9 -> D-Mannose + PAS_chr2-1_0772_M8 | endoplasmic reticulum | - | - | -
PAS_chr2-1_0772_M8_COPII_TransM_ERGL1B_sec_Sec12p_Sar1p_Sec23p_Sec24p_Bet1p_Bos1p_complex Pre budding complex forming for soluble proteins | H2O + GTP + PAS_chr2-1_0772_M8 -> Phosphate + H+ + GDP + PAS_chr2-1_0772_M8_COP_coated | endoplasmic reticulum | - | - | -
PAS_chr2-1_0772_M8_COPII_TransM_ERGL1B_sec_Sec12p_Sar1p_Shl23p_Lst1p_Bet1p_Bos1p_complex Pre budding complex forming for soluble proteins | H2O + GTP + PAS_chr2-1_0772_M8 -> Phosphate + H+ + GDP + PAS_chr2-1_0772_M8_COP_coated | endoplasmic reticulum | - | - | -
PAS chr2-1 0772 M9 ERAD misfold sec Kar2p complex | 11 ATP + 11 H2O + PAS_chr2-1_0772_M9 -> 11 ADP + 11 Phosphate + 11 H+ + PAS_chr2-1_0772_M9_misf | endoplasmic reticulum | - | - | -
PAS chr2-1 0772 M9 ERAD2B | PAS_chr2-1_0772_M9_misf -> PAS_chr2-1_0772_M9_misf_G1 | endoplasmic reticulum | - | - | -
PAS_chr2-1_0772_M9_ER demanosylation_s_ERAD3A_sec_Mns1p_complex | H2O + PAS_chr2-1_0772_M9_misf_G1 -> D-Mannose + PAS_chr2-1_0772_M9_misf_G2 | endoplasmic reticulum | - | - | -
PAS_chr2-1_0772_M9_ERNG_FL_NG_Htm1p_Pdi1P complex ER demanosylation | H2O + PAS_chr2-1_0772_M9_misf_G2 -> D-Mannose + PAS_chr2-1_0772_M9_misf_G3 | endoplasmic reticulum | - | - | -
PAS chr2-1 0772 M9 GPImisfoldII | PAS_chr2-1_0772_M9_misf_G3 -> PAS_chr2-1_0772_M9_misf_G4 | endoplasmic reticulum | - | - | -
PAS chr2-1 0772 M9 sec Ubc6p Ubc7p Hrd1p Hrd3p Der1p complex | PAS_chr2-1_0772_M9_misf_G4 -> PAS_chr2-1_0772_M9_misf_G5 | endoplasmic reticulum | - | - | -
PAS chr2-1 0772 M9 ERADM2 sec Ubc6p Ubc7p Doa10p complex | PAS_chr2-1_0772_M9_misf_G4 -> PAS_chr2-1_0772_M9_misf_G5 | endoplasmic reticulum | - | - | -
PAS chr2-1 0772 M9 cycle accumulation | PAS_chr2-1_0772_M9_misf -> PAS_chr2-1_0772_M9_misf2 | endoplasmic reticulum | - | - | -
PAS chr2-1 0772 M9 cycle accumulation sec acc kar2p complex | 110 ATP + 110 H2O + PAS_chr2-1_0772_M9_misf2 -> 110 ADP + 110 Phosphate + 110 H+ + PAS_chr2-1_0772_M9_misfolding_acc | endoplasmic reticulum | - | - | -
PAS_chr2-1_0788 folding into c | PAS_chr2-1_0788_peptide -> PAS_chr2-1_0788_folding | cytoplasm | - | - | -
PAS_chr2-1_0788 Misfolding | PAS_chr2-1_0788_folding -> PAS_chr2-1_0788_misfolding | cytoplasm | - | - | -
PAS_chr2-1_0788 Misfolding | PAS_chr2-1_0788_misfolding -> PAS_chr2-1_0788_subunit | cytoplasm | - | - | -
r_PAS_chr2-1_0788_subunit_degradation | 595 H2O + 595 ATP + PAS_chr2-1_0788_subunit -> 595 H+ + 595 Phosphate + 13 L-Glutamine + 21 L-Glutamate + 595 ADP + 10 L-Methionine + 52 L-Serine + 15 L-Alanine + 25 L-Aspartate + 20 Glycine + 26 L-Asparagine + 25 L-Arginine + 7 L-Tryptophan + 18 L-Phenylalanine + 29 L-Lysine + 19 L-Tyrosine + 25 L-Threonine + 4 L-Cysteine + 49 L-Leucine + 14 L-Histidine + 30 L-Valine + 20 L-Proline + 37 L-Isoleucine | cytoplasm | - | - | -
PAS_chr2-1_0892 folding into c | PAS_chr2-1_0892_peptide -> PAS_chr2-1_0892_folding | cytoplasm | - | - | -
PAS_chr2-1_0892 Misfolding | PAS_chr2-1_0892_folding -> PAS_chr2-1_0892_misfolding | cytoplasm | - | - | -
PAS_chr2-1_0892 Misfolding | PAS_chr2-1_0892_misfolding -> PAS_chr2-1_0892_subunit | cytoplasm | - | - | -
r_PAS_chr2-1_0892_subunit_degradation | 497 H2O + 497 ATP + PAS_chr2-1_0892_subunit -> 497 H+ + 497 Phosphate + 24 L-Glutamine + 22 L-Glutamate + 497 ADP + 24 L-Methionine + 38 L-Serine + 44 L-Alanine + 15 L-Aspartate + 33 Glycine + 38 L-Asparagine + 15 L-Arginine + 14 L-Phenylalanine + 7 L-Lysine + 7 L-Tyrosine + 24 L-Threonine + 24 L-Leucine + 3 L-Histidine + 13 L-Valine + 28 L-Proline + 11 L-Isoleucine | cytoplasm | - | - | -
PAS_chr2-2_0066 folding into c | PAS_chr2-2_0066_peptide -> PAS_chr2-2_0066_folding | cytoplasm | - | - | -
PAS_chr2-2_0066 Misfolding | PAS_chr2-2_0066_folding -> PAS_chr2-2_0066_misfolding | cytoplasm | - | - | -
PAS_chr2-2_0066 Misfolding | PAS_chr2-2_0066_misfolding -> PAS_chr2-2_0066_subunit | cytoplasm | - | - | -
r_PAS_chr2-2_0066_subunit_degradation | 522 H2O + 522 ATP + PAS_chr2-2_0066_subunit -> 522 H+ + 522 Phosphate + 23 L-Glutamine + 28 L-Glutamate + 522 ADP + 8 L-Methionine + 23 L-Serine + 25 L-Alanine + 28 L-Aspartate + 50 Glycine + 12 L-Asparagine + 18 L-Arginine + 12 L-Phenylalanine + 33 L-Lysine + 12 L-Tyrosine + 15 L-Threonine + 10 L-Cysteine + 25 L-Leucine + 6 L-Histidine + 29 L-Valine + 22 L-Proline + 24 L-Isoleucine | cytoplasm | - | - | -
PAS_chr2-2_0087_Post_translation_PSTA_sec_RAC_complex | PAS_chr2-2_0087_peptide -> PAS_chr2-2_0087_translocate_1 | cytoplasm | - | - | -
PAS_chr2-2_0087_Post_translation_PSTA_sec_Ssa1_Ydj1_Snl1_complex | H2O + ATP + PAS_chr2-2_0087_translocate_1 -> H+ + Phosphate + ADP + PAS_chr2-2_0087_translocate_2 | cytoplasm | - | - | -
PAS_chr2-2_0087_Post_translation_PSTA_sec_SEC61SEC63C_complex | PAS_chr2-2_0087_translocate_2 -> PAS_chr2-2_0087_translocate_3 | cytoplasm | - | - | -
PAS_chr2-2_0114_Post_translation_PSTA_sec_RAC_complex | PAS_chr2-2_0114_peptide -> PAS_chr2-2_0114_translocate_1 | cytoplasm | - | - | -
PAS_chr2-2_0114_Post_translation_PSTA_sec_Ssa1_Ydj1_Snl1_complex | H2O + ATP + PAS_chr2-2_0114_translocate_1 -> H+ + Phosphate + ADP + PAS_chr2-2_0114_translocate_2 | cytoplasm | - | - | -
PAS_chr2-2_0114_Post_translation_PSTA_sec_SEC61SEC63C_complex | PAS_chr2-2_0114_translocate_2 -> PAS_chr2-2_0114_translocate_3 | cytoplasm | - | - | -
PAS_chr2-2_0180_Post_translation_PSTA_sec_RAC_complex | PAS_chr2-2_0180_peptide -> PAS_chr2-2_0180_translocate_1 | cytoplasm | - | - | -
PAS_chr2-2_0180_Post_translation_PSTA_sec_Ssa1_Ydj1_Snl1_complex | H2O + ATP + PAS_chr2-2_0180_translocate_1 -> H+ + Phosphate + ADP + PAS_chr2-2_0180_translocate_2 | cytoplasm | - | - | -
PAS_chr2-2_0180_Post_translation_PSTA_sec_SEC61SEC63C_complex | PAS_chr2-2_0180_translocate_2 -> PAS_chr2-2_0180_translocate_3 | cytoplasm | - | - | -
PAS_chr2-2_0180_ERNG_NG_OSTC_complex ER N-glycosylation | (Glc)3(GlcNAc)2(Man)9(PP-Dol)1 + PAS_chr2-2_0180 -> Dolichyl phosphate + PAS_chr2-2_0180_G3M9 | endoplasmic reticulum | - | - | -
PAS_chr2-2_0180_ERNG_FLI_NG_Cwh41p_complex ER Glycan trimming I | H2O + PAS_chr2-2_0180_G3M9 -> D-Glucose + PAS_chr2-2_0180_G2M9 | endoplasmic reticulum | - | - | -
PAS_chr2-2_0180_ERNG_FLII_NG_Rot2p_complex ER Glycan trimming II | H2O + PAS_chr2-2_0180_G2M9 -> D-Glucose + PAS_chr2-2_0180_G1M9 | endoplasmic reticulum | - | - | -
PAS_chr2-2_0180_ERNG_FLIII_NG_Rot2p_complex ER Glycan trimming III | H2O + PAS_chr2-2_0180_G1M9 -> D-Glucose + PAS_chr2-2_0180_M9 | endoplasmic reticulum | - | - | -
PAS_chr2-2_0180_ERNG_FLIV_NG_Mns1p_complex ER demanosylation I | H2O + PAS_chr2-2_0180_M9 -> D-Mannose + PAS_chr2-2_0180_M8 | endoplasmic reticulum | - | - | -
PAS_chr2-2_0180_M8_s_COPII_normal_ERGL1A_sec_Sec12p_Sar1p_Sec23p_Sec24p_Erv29p_Bet1p_Bos1p_complex Pre budding complex forming for soluble proteins | H2O + GTP + PAS_chr2-2_0180_M8 -> Phosphate + H+ + GDP + PAS_chr2-2_0180_M8_COP_coated | endoplasmic reticulum | - | - | -
PAS_chr2-2_0180_M8_s_COPII_normal_ERGL1A_sec_Sec12p_Sar1p_Shl23p_Lst1p_Erv29p_Bet1p_Bos1p_complex Pre budding complex forming for soluble proteins | H2O + GTP + PAS_chr2-2_0180_M8 -> Phosphate + H+ + GDP + PAS_chr2-2_0180_M8_COP_coated | endoplasmic reticulum | - | - | -
PAS chr2-2 0180 M9 ERAD misfold sec Kar2p complex | 4 ATP + 4 H2O + PAS_chr2-2_0180_M9 -> 4 ADP + 4 Phosphate + 4 H+ + PAS_chr2-2_0180_M9_misf | endoplasmic reticulum | - | - | -
PAS chr2-2 0180 M9 ERAD2B | PAS_chr2-2_0180_M9_misf -> PAS_chr2-2_0180_M9_misf_G1 | endoplasmic reticulum | - | - | -
PAS_chr2-2_0180_M9_ER demanosylation_s_ERAD3A_sec_Mns1p_complex | H2O + PAS_chr2-2_0180_M9_misf_G1 -> D-Mannose + PAS_chr2-2_0180_M9_misf_G2 | endoplasmic reticulum | - | - | -
PAS_chr2-2_0180_M9_ERNG_FL_NG_Htm1p_Pdi1P complex ER demanosylation | H2O + PAS_chr2-2_0180_M9_misf_G2 -> D-Mannose + PAS_chr2-2_0180_M9_misf_G3 | endoplasmic reticulum | - | - | -
PAS chr2-2 0180 M9 GPImisfoldII | PAS_chr2-2_0180_M9_misf_G3 -> PAS_chr2-2_0180_M9_misf_G4 | endoplasmic reticulum | - | - | -
PAS_chr2-2_0180_M9_Survaliancecplx formation of misfoled protein_Yos9p_Hrd3p_Hrd1p_Usa1p_Der1p | PAS_chr2-2_0180_M9_misf_G4 -> PAS_chr2-2_0180_M9_misf_G5 | endoplasmic reticulum | - | - | -
PAS chr2-2 0180 M9 cycle accumulation | PAS_chr2-2_0180_M9_misf -> PAS_chr2-2_0180_M9_misf2 | endoplasmic reticulum | - | - | -
PAS chr2-2 0180 M9 cycle accumulation sec acc kar2p complex | 40 ATP + 40 H2O + PAS_chr2-2_0180_M9_misf2 -> 40 ADP + 40 Phosphate + 40 H+ + PAS_chr2-2_0180_M9_misfolding_acc | endoplasmic reticulum | - | - | -
PAS_chr2-2_0185_Post_translation_PSTA_sec_RAC_complex | PAS_chr2-2_0185_peptide -> PAS_chr2-2_0185_translocate_1 | cytoplasm | - | - | -
PAS_chr2-2_0185_Post_translation_PSTA_sec_Ssa1_Ydj1_Snl1_complex | H2O + ATP + PAS_chr2-2_0185_translocate_1 -> H+ + Phosphate + ADP + PAS_chr2-2_0185_translocate_2 | cytoplasm | - | - | -
PAS_chr2-2_0185_Post_translation_PSTA_sec_SEC61SEC63C_complex | PAS_chr2-2_0185_translocate_2 -> PAS_chr2-2_0185_translocate_3 | cytoplasm | - | - | -
PAS_chr2-2_0210_Post_translation_PSTA_sec_RAC_complex | PAS_chr2-2_0210_peptide -> PAS_chr2-2_0210_translocate_1 | cytoplasm | - | - | -
PAS_chr2-2_0210_Post_translation_PSTA_sec_Ssa1_Ydj1_Snl1_complex | H2O + ATP + PAS_chr2-2_0210_translocate_1 -> H+ + Phosphate + ADP + PAS_chr2-2_0210_translocate_2 | cytoplasm | - | - | -
PAS_chr2-2_0210_Post_translation_PSTA_sec_SEC61SEC63C_complex | PAS_chr2-2_0210_translocate_2 -> PAS_chr2-2_0210_translocate_3 | cytoplasm | - | - | -
PAS_chr2-2_0224_Post_translation_PSTA_sec_RAC_complex | PAS_chr2-2_0224_peptide -> PAS_chr2-2_0224_translocate_1 | cytoplasm | - | - | -
PAS_chr2-2_0224_Post_translation_PSTA_sec_Ssa1_Ydj1_Snl1_complex | H2O + ATP + PAS_chr2-2_0224_translocate_1 -> H+ + Phosphate + ADP + PAS_chr2-2_0224_translocate_2 | cytoplasm | - | - | -
PAS_chr2-2_0224_Post_translation_PSTA_sec_SEC61SEC63C_complex | PAS_chr2-2_0224_translocate_2 -> PAS_chr2-2_0224_translocate_3 | cytoplasm | - | - | -
PAS_chr2-2_0224_OG_EROG_Pmt2p_Pmt5p_Pmt1p_Pmt6p_Pmt4p_complex ER O-glycosylation | Dolichyl phosphate D-mannose + PAS_chr2-2_0224 -> Dolichyl phosphate + PAS_chr2-2_0224_OG_M1 | endoplasmic reticulum | - | - | -
PAS chr2-2 0224 OG M1 ERAD misfold sec Kar2p complex | 4 ATP + 4 H2O + PAS_chr2-2_0224_OG_M1 -> 4 ADP + 4 Phosphate + 4 H+ + PAS_chr2-2_0224_OG_M1_misf | endoplasmic reticulum | - | - | -
PAS chr2-2 0224 OG M1 ERAD2B | PAS_chr2-2_0224_OG_M1_misf -> PAS_chr2-2_0224_OG_M1_misf_G1 | endoplasmic reticulum | - | - | -
PAS_chr2-2_0224_OG_M1_ER no real function3 | PAS_chr2-2_0224_OG_M1_misf_G1 -> PAS_chr2-2_0224_OG_M1_misf_G2 | endoplasmic reticulum | - | - | -
PAS_chr2-2_0224_OG_M1_ER no real function4 | PAS_chr2-2_0224_OG_M1_misf_G2 -> PAS_chr2-2_0224_OG_M1_misf_G3 | endoplasmic reticulum | - | - | -
PAS chr2-2 0224 OG M1 GPImisfoldII | PAS_chr2-2_0224_OG_M1_misf_G3 -> PAS_chr2-2_0224_OG_M1_misf_G4 | endoplasmic reticulum | - | - | -
PAS_chr2-2_0224_OG_M1_Survaliancecplx formation of misfoled protein_Yos9p_Hrd3p_Hrd1p_Usa1p_Der1p | PAS_chr2-2_0224_OG_M1_misf_G4 -> PAS_chr2-2_0224_OG_M1_misf_G5 | endoplasmic reticulum | - | - | -
PAS chr2-2 0224 OG M1 cycle accumulation | PAS_chr2-2_0224_OG_M1_misf -> PAS_chr2-2_0224_OG_M1_misf2 | endoplasmic reticulum | - | - | -
PAS chr2-2 0224 OG M1 cycle accumulation sec acc kar2p complex | 40 ATP + 40 H2O + PAS_chr2-2_0224_OG_M1_misf2 -> 40 ADP + 40 Phosphate + 40 H+ + PAS_chr2-2_0224_OG_M1_misfolding_acc | endoplasmic reticulum | - | - | -
PAS_chr2-2_0224_OG_M1_s_COPII_normal_ERGL1A_sec_Sec12p_Sar1p_Sec23p_Sec24p_Erv29p_Bet1p_Bos1p_complex Pre budding complex forming for soluble proteins | H2O + GTP + PAS_chr2-2_0224_OG_M1 -> Phosphate + H+ + GDP + PAS_chr2-2_0224_OG_M1_COP_coated | endoplasmic reticulum | - | - | -
PAS_chr2-2_0224_OG_M1_s_COPII_normal_ERGL1A_sec_Sec12p_Sar1p_Shl23p_Lst1p_Erv29p_Bet1p_Bos1p_complex Pre budding complex forming for soluble proteins | H2O + GTP + PAS_chr2-2_0224_OG_M1 -> Phosphate + H+ + GDP + PAS_chr2-2_0224_OG_M1_COP_coated | endoplasmic reticulum | - | - | -
PAS_chr2-2_0350_Post_translation_PSTB_sec_Sgt2_Get4_Get5_complex | PAS_chr2-2_0350_peptide -> PAS_chr2-2_0350_translocate_1 | cytoplasm | - | - | -
PAS_chr2-2_0350_Post_translation_PSTB_sec_Get3_complex | H2O + ATP + PAS_chr2-2_0350_translocate_1 -> H+ + Phosphate + ADP + PAS_chr2-2_0350_translocate_2 | cytoplasm | - | - | -
PAS_chr2-2_0415 folding into c | PAS_chr2-2_0415_peptide -> PAS_chr2-2_0415_folding | cytoplasm | - | - | -
PAS_chr2-2_0415 Misfolding | PAS_chr2-2_0415_folding -> PAS_chr2-2_0415_misfolding | cytoplasm | - | - | -
PAS_chr2-2_0415 Misfolding | PAS_chr2-2_0415_misfolding -> PAS_chr2-2_0415_subunit | cytoplasm | - | - | -
r_PAS_chr2-2_0415_subunit_degradation | 1181 H2O + 1181 ATP + PAS_chr2-2_0415_subunit -> 1181 H+ + 1181 Phosphate + 28 L-Glutamine + 66 L-Glutamate + 1181 ADP + 10 L-Methionine + 100 L-Serine + 42 L-Alanine + 77 L-Aspartate + 29 Glycine + 55 L-Asparagine + 30 L-Arginine + 5 L-Tryptophan + 41 L-Phenylalanine + 63 L-Lysine + 29 L-Tyrosine + 36 L-Threonine + 11 L-Cysteine + 116 L-Leucine + 21 L-Histidine + 53 L-Valine + 29 L-Proline + 69 L-Isoleucine | cytoplasm | - | - | -
PAS_chr2-2_0427 signal peptide recognition | PAS_chr2-2_0427_peptide -> PAS_chr2-2_0427_translocate_1 | cytoplasm | - | - | -
PAS_chr2-2_0427 signal peptide recognition | PAS_chr2-2_0427_translocate_1 -> PAS_chr2-2_0427_translocate_2 | cytoplasm | - | - | -
Biding of PAS_chr2-2_0427-SRPC-SRC to the translocator SEC61C SRCPC and SRC dissociation | 2 H2O + 2 GTP + PAS_chr2-2_0427_translocate_2 -> H+ + 2 Phosphate + 2 GDP + PAS_chr2-2_0427_translocate_3 | cytoplasm | - | - | -
Biding of PAS_chr2-2_0427-SRPC-SRC to the translocator SEC61C alternative SRCPC and SRC dissociation | 2 H2O + 2 GTP + PAS_chr2-2_0427_translocate_2 -> H+ + 2 Phosphate + 2 GDP + PAS_chr2-2_0427_translocate_3 | cytoplasm | - | - | -
PAS_chr2-2_0453_Post_translation_PSTA_sec_RAC_complex | PAS_chr2-2_0453_peptide -> PAS_chr2-2_0453_translocate_1 | cytoplasm | - | - | -
PAS_chr2-2_0453_Post_translation_PSTA_sec_Ssa1_Ydj1_Snl1_complex | H2O + ATP + PAS_chr2-2_0453_translocate_1 -> H+ + Phosphate + ADP + PAS_chr2-2_0453_translocate_2 | cytoplasm | - | - | -
PAS_chr2-2_0453_Post_translation_PSTA_sec_SEC61SEC63C_complex | PAS_chr2-2_0453_translocate_2 -> PAS_chr2-2_0453_translocate_3 | cytoplasm | - | - | -
PAS_chr2-2_0475_Post_translation_PSTA_sec_RAC_complex | PAS_chr2-2_0475_peptide -> PAS_chr2-2_0475_translocate_1 | cytoplasm | - | - | -
PAS_chr2-2_0475_Post_translation_PSTA_sec_Ssa1_Ydj1_Snl1_complex | H2O + ATP + PAS_chr2-2_0475_translocate_1 -> H+ + Phosphate + ADP + PAS_chr2-2_0475_translocate_2 | cytoplasm | - | - | -
PAS_chr2-2_0475_Post_translation_PSTA_sec_SEC61SEC63C_complex | PAS_chr2-2_0475_translocate_2 -> PAS_chr2-2_0475_translocate_3 | cytoplasm | - | - | -
PAS_chr3_0122 folding into c | PAS_chr3_0122_peptide -> PAS_chr3_0122_folding | cytoplasm | - | - | -
PAS_chr3_0122 Misfolding | PAS_chr3_0122_folding -> PAS_chr3_0122_misfolding | cytoplasm | - | - | -
PAS_chr3_0122 Misfolding | PAS_chr3_0122_misfolding -> PAS_chr3_0122_subunit | cytoplasm | - | - | -
r_PAS_chr3_0122_subunit_degradation | 210 H2O + 210 ATP + PAS_chr3_0122_subunit -> 210 H+ + 210 Phosphate + 12 L-Glutamine + 10 L-Glutamate + 210 ADP + 3 L-Methionine + 7 L-Serine + 11 L-Alanine + 10 L-Aspartate + 8 Glycine + 8 L-Asparagine + 3 L-Arginine + 2 L-Tryptophan + 10 L-Phenylalanine + 8 L-Lysine + 5 L-Tyrosine + 9 L-Threonine + 3 L-Cysteine + 20 L-Leucine + 2 L-Histidine + 15 L-Valine + 4 L-Proline + 13 L-Isoleucine | cytoplasm | - | - | -
PAS_chr3_0143 folding into c | PAS_chr3_0143_peptide -> PAS_chr3_0143_folding | cytoplasm | - | - | -
PAS_chr3_0143 Misfolding | PAS_chr3_0143_folding -> PAS_chr3_0143_misfolding | cytoplasm | - | - | -
PAS_chr3_0143 Misfolding | PAS_chr3_0143_misfolding -> PAS_chr3_0143_subunit | cytoplasm | - | - | -
r_PAS_chr3_0143_subunit_degradation | 265 H2O + 265 ATP + PAS_chr3_0143_subunit -> 265 H+ + 265 Phosphate + 12 L-Glutamine + 13 L-Glutamate + 265 ADP + 5 L-Methionine + 17 L-Serine + 12 L-Alanine + 14 L-Aspartate + 15 Glycine + 12 L-Asparagine + 11 L-Arginine + 2 L-Tryptophan + 10 L-Phenylalanine + 13 L-Lysine + 5 L-Tyrosine + 14 L-Threonine + 4 L-Cysteine + 17 L-Leucine + 2 L-Histidine + 13 L-Valine + 3 L-Proline + 11 L-Isoleucine | cytoplasm | - | - | -
PAS_chr3_0197_Post_translation_PSTA_sec_RAC_complex | PAS_chr3_0197_peptide -> PAS_chr3_0197_translocate_1 | cytoplasm | - | - | -
PAS_chr3_0197_Post_translation_PSTA_sec_Ssa1_Ydj1_Snl1_complex | H2O + ATP + PAS_chr3_0197_translocate_1 -> H+ + Phosphate + ADP + PAS_chr3_0197_translocate_2 | cytoplasm | - | - | -
PAS_chr3_0197_Post_translation_PSTA_sec_SEC61SEC63C_complex | PAS_chr3_0197_translocate_2 -> PAS_chr3_0197_translocate_3 | cytoplasm | - | - | -
PAS_chr3_0197_ERNG_NG_OSTC_complex ER N-glycosylation | (Glc)3(GlcNAc)2(Man)9(PP-Dol)1 + PAS_chr3_0197 -> Dolichyl phosphate + PAS_chr3_0197_G3M9 | endoplasmic reticulum | - | - | -
PAS_chr3_0197_ERNG_FLI_NG_Cwh41p_complex ER Glycan trimming I | H2O + PAS_chr3_0197_G3M9 -> D-Glucose + PAS_chr3_0197_G2M9 | endoplasmic reticulum | - | - | -
PAS_chr3_0197_ERNG_FLII_NG_Rot2p_complex ER Glycan trimming II | H2O + PAS_chr3_0197_G2M9 -> D-Glucose + PAS_chr3_0197_G1M9 | endoplasmic reticulum | - | - | -
PAS_chr3_0197_ERNG_FLIII_NG_Rot2p_complex ER Glycan trimming III | H2O + PAS_chr3_0197_G1M9 -> D-Glucose + PAS_chr3_0197_M9 | endoplasmic reticulum | - | - | -
PAS_chr3_0197_ERNG_FLIV_NG_Mns1p_complex ER demanosylation I | H2O + PAS_chr3_0197_M9 -> D-Mannose + PAS_chr3_0197_M8 | endoplasmic reticulum | - | - | -
PAS_chr3_0197_M8_COPII_TransM_ERGL1B_sec_Sec12p_Sar1p_Sec23p_Sec24p_Bet1p_Bos1p_complex Pre budding complex forming for soluble proteins | H2O + GTP + PAS_chr3_0197_M8 -> Phosphate + H+ + GDP + PAS_chr3_0197_M8_COP_coated | endoplasmic reticulum | - | - | -
PAS_chr3_0197_M8_COPII_TransM_ERGL1B_sec_Sec12p_Sar1p_Shl23p_Lst1p_Bet1p_Bos1p_complex Pre budding complex forming for soluble proteins | H2O + GTP + PAS_chr3_0197_M8 -> Phosphate + H+ + GDP + PAS_chr3_0197_M8_COP_coated | endoplasmic reticulum | - | - | -
PAS chr3 0197 M9 ERAD misfold sec Kar2p complex | 8 ATP + 8 H2O + PAS_chr3_0197_M9 -> 8 ADP + 8 Phosphate + 8 H+ + PAS_chr3_0197_M9_misf | endoplasmic reticulum | - | - | -
PAS chr3 0197 M9 ERAD2B | PAS_chr3_0197_M9_misf -> PAS_chr3_0197_M9_misf_G1 | endoplasmic reticulum | - | - | -
PAS_chr3_0197_M9_ER demanosylation_s_ERAD3A_sec_Mns1p_complex | H2O + PAS_chr3_0197_M9_misf_G1 -> D-Mannose + PAS_chr3_0197_M9_misf_G2 | endoplasmic reticulum | - | - | -
PAS_chr3_0197_M9_ERNG_FL_NG_Htm1p_Pdi1P complex ER demanosylation | H2O + PAS_chr3_0197_M9_misf_G2 -> D-Mannose + PAS_chr3_0197_M9_misf_G3 | endoplasmic reticulum | - | - | -
PAS chr3 0197 M9 GPImisfoldII | PAS_chr3_0197_M9_misf_G3 -> PAS_chr3_0197_M9_misf_G4 | endoplasmic reticulum | - | - | -
PAS chr3 0197 M9 sec Ubc6p Ubc7p Hrd1p Hrd3p Der1p complex | PAS_chr3_0197_M9_misf_G4 -> PAS_chr3_0197_M9_misf_G5 | endoplasmic reticulum | - | - | -
PAS chr3 0197 M9 ERADM2 sec Ubc6p Ubc7p Doa10p complex | PAS_chr3_0197_M9_misf_G4 -> PAS_chr3_0197_M9_misf_G5 | endoplasmic reticulum | - | - | -
PAS chr3 0197 M9 cycle accumulation | PAS_chr3_0197_M9_misf -> PAS_chr3_0197_M9_misf2 | endoplasmic reticulum | - | - | -
PAS chr3 0197 M9 cycle accumulation sec acc kar2p complex | 80 ATP + 80 H2O + PAS_chr3_0197_M9_misf2 -> 80 ADP + 80 Phosphate + 80 H+ + PAS_chr3_0197_M9_misfolding_acc | endoplasmic reticulum | - | - | -
PAS_chr3_0280 folding into c | PAS_chr3_0280_peptide -> PAS_chr3_0280_folding | cytoplasm | - | - | -
PAS_chr3_0280 Misfolding | PAS_chr3_0280_folding -> PAS_chr3_0280_misfolding | cytoplasm | - | - | -
PAS_chr3_0280 Misfolding | PAS_chr3_0280_misfolding -> PAS_chr3_0280_subunit | cytoplasm | - | - | -
r_PAS_chr3_0280_subunit_degradation | 434 H2O + 434 ATP + PAS_chr3_0280_subunit -> 434 H+ + 434 Phosphate + 14 L-Glutamine + 20 L-Glutamate + 434 ADP + 4 L-Methionine + 31 L-Serine + 18 L-Alanine + 25 L-Aspartate + 16 Glycine + 27 L-Asparagine + 12 L-Arginine + 14 L-Phenylalanine + 23 L-Lysine + 18 L-Tyrosine + 16 L-Threonine + L-Cysteine + 44 L-Leucine + 6 L-Histidine + 13 L-Valine + 8 L-Proline + 25 L-Isoleucine | cytoplasm | - | - | -
PAS_chr3_0338_Post_translation_PSTA_sec_RAC_complex | PAS_chr3_0338_peptide -> PAS_chr3_0338_translocate_1 | cytoplasm | - | - | -
PAS_chr3_0338_Post_translation_PSTA_sec_Ssa1_Ydj1_Snl1_complex | H2O + ATP + PAS_chr3_0338_translocate_1 -> H+ + Phosphate + ADP + PAS_chr3_0338_translocate_2 | cytoplasm | - | - | -
PAS_chr3_0338_Post_translation_PSTA_sec_SEC61SEC63C_complex | PAS_chr3_0338_translocate_2 -> PAS_chr3_0338_translocate_3 | cytoplasm | - | - | -
PAS_chr3_0343_Post_translation_PSTA_sec_RAC_complex | PAS_chr3_0343_peptide -> PAS_chr3_0343_translocate_1 | cytoplasm | - | - | -
PAS_chr3_0343_Post_translation_PSTA_sec_Ssa1_Ydj1_Snl1_complex | H2O + ATP + PAS_chr3_0343_translocate_1 -> H+ + Phosphate + ADP + PAS_chr3_0343_translocate_2 | cytoplasm | - | - | -
PAS_chr3_0343_Post_translation_PSTA_sec_SEC61SEC63C_complex | PAS_chr3_0343_translocate_2 -> PAS_chr3_0343_translocate_3 | cytoplasm | - | - | -
PAS_chr3_0370_Post_translation_PSTA_sec_RAC_complex | PAS_chr3_0370_peptide -> PAS_chr3_0370_translocate_1 | cytoplasm | - | - | -
PAS_chr3_0370_Post_translation_PSTA_sec_Ssa1_Ydj1_Snl1_complex | H2O + ATP + PAS_chr3_0370_translocate_1 -> H+ + Phosphate + ADP + PAS_chr3_0370_translocate_2 | cytoplasm | - | - | -
PAS_chr3_0370_Post_translation_PSTA_sec_SEC61SEC63C_complex | PAS_chr3_0370_translocate_2 -> PAS_chr3_0370_translocate_3 | cytoplasm | - | - | -
PAS_chr3_0370_ERNG_NG_OSTC_complex ER N-glycosylation | (Glc)3(GlcNAc)2(Man)9(PP-Dol)1 + PAS_chr3_0370 -> Dolichyl phosphate + PAS_chr3_0370_G3M9 | endoplasmic reticulum | - | - | -
PAS_chr3_0370_ERNG_FLI_NG_Cwh41p_complex ER Glycan trimming I | H2O + PAS_chr3_0370_G3M9 -> D-Glucose + PAS_chr3_0370_G2M9 | endoplasmic reticulum | - | - | -
PAS_chr3_0370_ERNG_FLII_NG_Rot2p_complex ER Glycan trimming II | H2O + PAS_chr3_0370_G2M9 -> D-Glucose + PAS_chr3_0370_G1M9 | endoplasmic reticulum | - | - | -
PAS_chr3_0370_ERNG_FLIII_NG_Rot2p_complex ER Glycan trimming III | H2O + PAS_chr3_0370_G1M9 -> D-Glucose + PAS_chr3_0370_M9 | endoplasmic reticulum | - | - | -
PAS_chr3_0370_ERNG_FLIV_NG_Mns1p_complex ER demanosylation I | H2O + PAS_chr3_0370_M9 -> D-Mannose + PAS_chr3_0370_M8 | endoplasmic reticulum | - | - | -
PAS_chr3_0370_M8_COPII_TransM_ERGL1B_sec_Sec12p_Sar1p_Sec23p_Sec24p_Bet1p_Bos1p_complex Pre budding complex forming for soluble proteins | H2O + GTP + PAS_chr3_0370_M8 -> Phosphate + H+ + GDP + PAS_chr3_0370_M8_COP_coated | endoplasmic reticulum | - | - | -
PAS_chr3_0370_M8_COPII_TransM_ERGL1B_sec_Sec12p_Sar1p_Shl23p_Lst1p_Bet1p_Bos1p_complex Pre budding complex forming for soluble proteins | H2O + GTP + PAS_chr3_0370_M8 -> Phosphate + H+ + GDP + PAS_chr3_0370_M8_COP_coated | endoplasmic reticulum | - | - | -
PAS chr3 0370 M9 ERAD misfold sec Kar2p complex | 16 ATP + 16 H2O + PAS_chr3_0370_M9 -> 16 ADP + 16 Phosphate + 16 H+ + PAS_chr3_0370_M9_misf | endoplasmic reticulum | - | - | -
PAS chr3 0370 M9 ERAD2B | PAS_chr3_0370_M9_misf -> PAS_chr3_0370_M9_misf_G1 | endoplasmic reticulum | - | - | -
PAS_chr3_0370_M9_ER demanosylation_s_ERAD3A_sec_Mns1p_complex | H2O + PAS_chr3_0370_M9_misf_G1 -> D-Mannose + PAS_chr3_0370_M9_misf_G2 | endoplasmic reticulum | - | - | -
PAS_chr3_0370_M9_ERNG_FL_NG_Htm1p_Pdi1P complex ER demanosylation | H2O + PAS_chr3_0370_M9_misf_G2 -> D-Mannose + PAS_chr3_0370_M9_misf_G3 | endoplasmic reticulum | - | - | -
PAS chr3 0370 M9 GPImisfoldII | PAS_chr3_0370_M9_misf_G3 -> PAS_chr3_0370_M9_misf_G4 | endoplasmic reticulum | - | - | -
PAS_chr3_0370_M9_Survaliancecplx formation of misfoled protein_Yos9p_Hrd3p_Hrd1p_Usa1p_Der1p | PAS_chr3_0370_M9_misf_G4 -> PAS_chr3_0370_M9_misf_G5 | endoplasmic reticulum | - | - | -
PAS chr3 0370 M9 cycle accumulation | PAS_chr3_0370_M9_misf -> PAS_chr3_0370_M9_misf2 | endoplasmic reticulum | - | - | -
PAS chr3 0370 M9 cycle accumulation sec acc kar2p complex | 160 ATP + 160 H2O + PAS_chr3_0370_M9_misf2 -> 160 ADP + 160 Phosphate + 160 H+ + PAS_chr3_0370_M9_misfolding_acc | endoplasmic reticulum | - | - | -
PAS_chr3_0475_Post_translation_PSTA_sec_RAC_complex | PAS_chr3_0475_peptide -> PAS_chr3_0475_translocate_1 | cytoplasm | - | - | -
PAS_chr3_0475_Post_translation_PSTA_sec_Ssa1_Ydj1_Snl1_complex | H2O + ATP + PAS_chr3_0475_translocate_1 -> H+ + Phosphate + ADP + PAS_chr3_0475_translocate_2 | cytoplasm | - | - | -
PAS_chr3_0475_Post_translation_PSTA_sec_SEC61SEC63C_complex | PAS_chr3_0475_translocate_2 -> PAS_chr3_0475_translocate_3 | cytoplasm | - | - | -
PAS_chr3_0475_ERNG_NG_OSTC_complex ER N-glycosylation | (Glc)3(GlcNAc)2(Man)9(PP-Dol)1 + PAS_chr3_0475 -> Dolichyl phosphate + PAS_chr3_0475_G3M9 | endoplasmic reticulum | - | - | -
PAS_chr3_0475_ERNG_FLI_NG_Cwh41p_complex ER Glycan trimming I | H2O + PAS_chr3_0475_G3M9 -> D-Glucose + PAS_chr3_0475_G2M9 | endoplasmic reticulum | - | - | -
PAS_chr3_0475_ERNG_FLII_NG_Rot2p_complex ER Glycan trimming II | H2O + PAS_chr3_0475_G2M9 -> D-Glucose + PAS_chr3_0475_G1M9 | endoplasmic reticulum | - | - | -
PAS_chr3_0475_ERNG_FLIII_NG_Rot2p_complex ER Glycan trimming III | H2O + PAS_chr3_0475_G1M9 -> D-Glucose + PAS_chr3_0475_M9 | endoplasmic reticulum | - | - | -
PAS_chr3_0475_ERNG_FLIV_NG_Mns1p_complex ER demanosylation I | H2O + PAS_chr3_0475_M9 -> D-Mannose + PAS_chr3_0475_M8 | endoplasmic reticulum | - | - | -
PAS_chr3_0475_M8_COPII_TransM_ERGL1B_sec_Sec12p_Sar1p_Sec23p_Sec24p_Bet1p_Bos1p_complex Pre budding complex forming for soluble proteins | H2O + GTP + PAS_chr3_0475_M8 -> Phosphate + H+ + GDP + PAS_chr3_0475_M8_COP_coated | endoplasmic reticulum | - | - | -
PAS_chr3_0475_M8_COPII_TransM_ERGL1B_sec_Sec12p_Sar1p_Shl23p_Lst1p_Bet1p_Bos1p_complex Pre budding complex forming for soluble proteins | H2O + GTP + PAS_chr3_0475_M8 -> Phosphate + H+ + GDP + PAS_chr3_0475_M8_COP_coated | endoplasmic reticulum | - | - | -
PAS chr3 0475 M9 ERAD misfold sec Kar2p complex | 12 ATP + 12 H2O + PAS_chr3_0475_M9 -> 12 ADP + 12 Phosphate + 12 H+ + PAS_chr3_0475_M9_misf | endoplasmic reticulum | - | - | -
PAS chr3 0475 M9 ERAD2B | PAS_chr3_0475_M9_misf -> PAS_chr3_0475_M9_misf_G1 | endoplasmic reticulum | - | - | -
PAS_chr3_0475_M9_ER demanosylation_s_ERAD3A_sec_Mns1p_complex | H2O + PAS_chr3_0475_M9_misf_G1 -> D-Mannose + PAS_chr3_0475_M9_misf_G2 | endoplasmic reticulum | - | - | -
PAS_chr3_0475_M9_ERNG_FL_NG_Htm1p_Pdi1P complex ER demanosylation | H2O + PAS_chr3_0475_M9_misf_G2 -> D-Mannose + PAS_chr3_0475_M9_misf_G3 | endoplasmic reticulum | - | - | -
PAS chr3 0475 M9 GPImisfoldII | PAS_chr3_0475_M9_misf_G3 -> PAS_chr3_0475_M9_misf_G4 | endoplasmic reticulum | - | - | -
PAS chr3 0475 M9 sec Ubc6p Ubc7p Hrd1p Hrd3p Der1p complex | PAS_chr3_0475_M9_misf_G4 -> PAS_chr3_0475_M9_misf_G5 | endoplasmic reticulum | - | - | -
PAS chr3 0475 M9 ERADM2 sec Ubc6p Ubc7p Doa10p complex | PAS_chr3_0475_M9_misf_G4 -> PAS_chr3_0475_M9_misf_G5 | endoplasmic reticulum | - | - | -
PAS chr3 0475 M9 cycle accumulation | PAS_chr3_0475_M9_misf -> PAS_chr3_0475_M9_misf2 | endoplasmic reticulum | - | - | -
PAS chr3 0475 M9 cycle accumulation sec acc kar2p complex | 120 ATP + 120 H2O + PAS_chr3_0475_M9_misf2 -> 120 ADP + 120 Phosphate + 120 H+ + PAS_chr3_0475_M9_misfolding_acc | endoplasmic reticulum | - | - | -
PAS_chr3_0483_Post_translation_PSTA_sec_RAC_complex | PAS_chr3_0483_peptide -> PAS_chr3_0483_translocate_1 | cytoplasm | - | - | -
PAS_chr3_0483_Post_translation_PSTA_sec_Ssa1_Ydj1_Snl1_complex | H2O + ATP + PAS_chr3_0483_translocate_1 -> H+ + Phosphate + ADP + PAS_chr3_0483_translocate_2 | cytoplasm | - | - | -
PAS_chr3_0483_Post_translation_PSTA_sec_SEC61SEC63C_complex | PAS_chr3_0483_translocate_2 -> PAS_chr3_0483_translocate_3 | cytoplasm | - | - | -
PAS_chr3_0483_ERNG_NG_OSTC_complex ER N-glycosylation | (Glc)3(GlcNAc)2(Man)9(PP-Dol)1 + PAS_chr3_0483 -> Dolichyl phosphate + PAS_chr3_0483_G3M9 | endoplasmic reticulum | - | - | -
PAS_chr3_0483_ERNG_FLI_NG_Cwh41p_complex ER Glycan trimming I | H2O + PAS_chr3_0483_G3M9 -> D-Glucose + PAS_chr3_0483_G2M9 | endoplasmic reticulum | - | - | -
PAS_chr3_0483_ERNG_FLII_NG_Rot2p_complex ER Glycan trimming II | H2O + PAS_chr3_0483_G2M9 -> D-Glucose + PAS_chr3_0483_G1M9 | endoplasmic reticulum | - | - | -
PAS_chr3_0483_ERNG_FLIII_NG_Rot2p_complex ER Glycan trimming III | H2O + PAS_chr3_0483_G1M9 -> D-Glucose + PAS_chr3_0483_M9 | endoplasmic reticulum | - | - | -
PAS_chr3_0483_ERNG_FLIV_NG_Mns1p_complex ER demanosylation I | H2O + PAS_chr3_0483_M9 -> D-Mannose + PAS_chr3_0483_M8 | endoplasmic reticulum | - | - | -
PAS_chr3_0483_M8_COPII_TransM_ERGL1B_sec_Sec12p_Sar1p_Sec23p_Sec24p_Bet1p_Bos1p_complex Pre budding complex forming for soluble proteins | H2O + GTP + PAS_chr3_0483_M8 -> Phosphate + H+ + GDP + PAS_chr3_0483_M8_COP_coated | endoplasmic reticulum | - | - | -
PAS_chr3_0483_M8_COPII_TransM_ERGL1B_sec_Sec12p_Sar1p_Shl23p_Lst1p_Bet1p_Bos1p_complex Pre budding complex forming for soluble proteins | H2O + GTP + PAS_chr3_0483_M8 -> Phosphate + H+ + GDP + PAS_chr3_0483_M8_COP_coated | endoplasmic reticulum | - | - | -
PAS chr3 0483 M9 ERAD misfold sec Kar2p complex | 12 ATP + 12 H2O + PAS_chr3_0483_M9 -> 12 ADP + 12 Phosphate + 12 H+ + PAS_chr3_0483_M9_misf | endoplasmic reticulum | - | - | -
PAS chr3 0483 M9 ERAD2B | PAS_chr3_0483_M9_misf -> PAS_chr3_0483_M9_misf_G1 | endoplasmic reticulum | - | - | -
PAS_chr3_0483_M9_ER demanosylation_s_ERAD3A_sec_Mns1p_complex | H2O + PAS_chr3_0483_M9_misf_G1 -> D-Mannose + PAS_chr3_0483_M9_misf_G2 | endoplasmic reticulum | - | - | -
PAS_chr3_0483_M9_ERNG_FL_NG_Htm1p_Pdi1P complex ER demanosylation | H2O + PAS_chr3_0483_M9_misf_G2 -> D-Mannose + PAS_chr3_0483_M9_misf_G3 | endoplasmic reticulum | - | - | -
PAS chr3 0483 M9 GPImisfoldII | PAS_chr3_0483_M9_misf_G3 -> PAS_chr3_0483_M9_misf_G4 | endoplasmic reticulum | - | - | -
PAS chr3 0483 M9 sec Ubc6p Ubc7p Hrd1p Hrd3p Der1p complex | PAS_chr3_0483_M9_misf_G4 -> PAS_chr3_0483_M9_misf_G5 | endoplasmic reticulum | - | - | -
PAS chr3 0483 M9 ERADM2 sec Ubc6p Ubc7p Doa10p complex | PAS_chr3_0483_M9_misf_G4 -> PAS_chr3_0483_M9_misf_G5 | endoplasmic reticulum | - | - | -
PAS chr3 0483 M9 cycle accumulation | PAS_chr3_0483_M9_misf -> PAS_chr3_0483_M9_misf2 | endoplasmic reticulum | - | - | -
PAS chr3 0483 M9 cycle accumulation sec acc kar2p complex | 120 ATP + 120 H2O + PAS_chr3_0483_M9_misf2 -> 120 ADP + 120 Phosphate + 120 H+ + PAS_chr3_0483_M9_misfolding_acc | endoplasmic reticulum | - | - | -
PAS_chr3_0509 folding into c | PAS_chr3_0509_peptide -> PAS_chr3_0509_folding | cytoplasm | - | - | -
PAS_chr3_0509 Misfolding | PAS_chr3_0509_folding -> PAS_chr3_0509_misfolding | cytoplasm | - | - | -
PAS_chr3_0509 Misfolding | PAS_chr3_0509_misfolding -> PAS_chr3_0509_subunit | cytoplasm | - | - | -
r_PAS_chr3_0509_subunit_degradation | 196 H2O + 196 ATP + PAS_chr3_0509_subunit -> 196 H+ + 196 Phosphate + 6 L-Glutamine + 6 L-Glutamate + 196 ADP + 3 L-Methionine + 14 L-Serine + 5 L-Alanine + 7 L-Aspartate + 11 Glycine + 11 L-Asparagine + 3 L-Arginine + 10 L-Phenylalanine + 22 L-Lysine + 13 L-Threonine + 9 L-Leucine + 4 L-Histidine + 9 L-Valine + 9 L-Proline + 10 L-Isoleucine | cytoplasm | - | - | -
PAS_chr3_0515_Post_translation_PSTA_sec_RAC_complex | PAS_chr3_0515_peptide -> PAS_chr3_0515_translocate_1 | cytoplasm | - | - | -
PAS_chr3_0515_Post_translation_PSTA_sec_Ssa1_Ydj1_Snl1_complex | H2O + ATP + PAS_chr3_0515_translocate_1 -> H+ + Phosphate + ADP + PAS_chr3_0515_translocate_2 | cytoplasm | - | - | -
PAS_chr3_0515_Post_translation_PSTA_sec_SEC61SEC63C_complex | PAS_chr3_0515_translocate_2 -> PAS_chr3_0515_translocate_3 | cytoplasm | - | - | -
PAS_chr3_0515_ERNG_NG_OSTC_complex ER N-glycosylation | (Glc)3(GlcNAc)2(Man)9(PP-Dol)1 + PAS_chr3_0515 -> Dolichyl phosphate + PAS_chr3_0515_G3M9 | endoplasmic reticulum | - | - | -
PAS_chr3_0515_ERNG_FLI_NG_Cwh41p_complex ER Glycan trimming I | H2O + PAS_chr3_0515_G3M9 -> D-Glucose + PAS_chr3_0515_G2M9 | endoplasmic reticulum | - | - | -
PAS_chr3_0515_ERNG_FLII_NG_Rot2p_complex ER Glycan trimming II | H2O + PAS_chr3_0515_G2M9 -> D-Glucose + PAS_chr3_0515_G1M9 | endoplasmic reticulum | - | - | -
PAS_chr3_0515_ERNG_FLIII_NG_Rot2p_complex ER Glycan trimming III | H2O + PAS_chr3_0515_G1M9 -> D-Glucose + PAS_chr3_0515_M9 | endoplasmic reticulum | - | - | -
PAS_chr3_0515_ERNG_FLIV_NG_Mns1p_complex ER demanosylation I | H2O + PAS_chr3_0515_M9 -> D-Mannose + PAS_chr3_0515_M8 | endoplasmic reticulum | - | - | -
PAS_chr3_0515_M8_COPII_TransM_ERGL1B_sec_Sec12p_Sar1p_Sec23p_Sec24p_Bet1p_Bos1p_complex Pre budding complex forming for soluble proteins | H2O + GTP + PAS_chr3_0515_M8 -> Phosphate + H+ + GDP + PAS_chr3_0515_M8_COP_coated | endoplasmic reticulum | - | - | -
PAS_chr3_0515_M8_COPII_TransM_ERGL1B_sec_Sec12p_Sar1p_Shl23p_Lst1p_Bet1p_Bos1p_complex Pre budding complex forming for soluble proteins | H2O + GTP + PAS_chr3_0515_M8 -> Phosphate + H+ + GDP + PAS_chr3_0515_M8_COP_coated | endoplasmic reticulum | - | - | -
PAS chr3 0515 M9 ERAD misfold sec Kar2p complex | 12 ATP + 12 H2O + PAS_chr3_0515_M9 -> 12 ADP + 12 Phosphate + 12 H+ + PAS_chr3_0515_M9_misf | endoplasmic reticulum | - | - | -
PAS chr3 0515 M9 ERAD2B | PAS_chr3_0515_M9_misf -> PAS_chr3_0515_M9_misf_G1 | endoplasmic reticulum | - | - | -
PAS_chr3_0515_M9_ER demanosylation_s_ERAD3A_sec_Mns1p_complex | H2O + PAS_chr3_0515_M9_misf_G1 -> D-Mannose + PAS_chr3_0515_M9_misf_G2 | endoplasmic reticulum | - | - | -
PAS_chr3_0515_M9_ERNG_FL_NG_Htm1p_Pdi1P complex ER demanosylation | H2O + PAS_chr3_0515_M9_misf_G2 -> D-Mannose + PAS_chr3_0515_M9_misf_G3 | endoplasmic reticulum | - | - | -
PAS chr3 0515 M9 GPImisfoldII | PAS_chr3_0515_M9_misf_G3 -> PAS_chr3_0515_M9_misf_G4 | endoplasmic reticulum | - | - | -
PAS chr3 0515 M9 sec Ubc6p Ubc7p Hrd1p Hrd3p Der1p complex | PAS_chr3_0515_M9_misf_G4 -> PAS_chr3_0515_M9_misf_G5 | endoplasmic reticulum | - | - | -
PAS chr3 0515 M9 ERADM2 sec Ubc6p Ubc7p Doa10p complex | PAS_chr3_0515_M9_misf_G4 -> PAS_chr3_0515_M9_misf_G5 | endoplasmic reticulum | - | - | -
PAS chr3 0515 M9 cycle accumulation | PAS_chr3_0515_M9_misf -> PAS_chr3_0515_M9_misf2 | endoplasmic reticulum | - | - | -
PAS chr3 0515 M9 cycle accumulation sec acc kar2p complex | 120 ATP + 120 H2O + PAS_chr3_0515_M9_misf2 -> 120 ADP + 120 Phosphate + 120 H+ + PAS_chr3_0515_M9_misfolding_acc | endoplasmic reticulum | - | - | -
PAS_chr3_0534 folding into c | PAS_chr3_0534_peptide -> PAS_chr3_0534_folding | cytoplasm | - | - | -
PAS_chr3_0534 Misfolding | PAS_chr3_0534_folding -> PAS_chr3_0534_misfolding | cytoplasm | - | - | -
PAS_chr3_0534 Misfolding | PAS_chr3_0534_misfolding -> PAS_chr3_0534_subunit | cytoplasm | - | - | -
r_PAS_chr3_0534_subunit_degradation | 351 H2O + 351 ATP + PAS_chr3_0534_subunit -> 351 H+ + 351 Phosphate + 20 L-Glutamine + 28 L-Glutamate + 351 ADP + 8 L-Methionine + 10 L-Serine + 13 L-Alanine + 14 L-Aspartate + 13 Glycine + 7 L-Asparagine + 16 L-Arginine + 7 L-Phenylalanine + 23 L-Lysine + 9 L-Tyrosine + 11 L-Threonine + 4 L-Cysteine + 21 L-Leucine + 4 L-Histidine + 17 L-Valine + 29 L-Proline + 17 L-Isoleucine | cytoplasm | - | - | -
PAS_chr3_0614 folding into c | PAS_chr3_0614_peptide -> PAS_chr3_0614_folding | cytoplasm | - | - | -
PAS_chr3_0614 Misfolding | PAS_chr3_0614_folding -> PAS_chr3_0614_misfolding | cytoplasm | - | - | -